# Pyruvate metabolism - Escherichia coli O81 ED1a (commensal)
KEGG pathway ecq00620
Organism: Escherichia coli O81 ED1a (commensal) (Prokaryotes > Bacteria > Enterobacteria > Escherichia)
Genes are placed on KEGG's reference pathway by orthology. The organism may not use every step.
Class: Metabolism > Carbohydrate metabolism

Pyruvate oxidation, pyruvate => acetyl-CoA (module M00307, complete in this genome):
Step 1: Pyruvate + Thiamin diphosphate => 2-(alpha-Hydroxyethyl)thiamine diphosphate. Pyruvate + Thiamin diphosphate <=> 2-(alpha-Hydroxyethyl)thiamine diphosphate + CO2 (R00014, EC 1.2.4.1). Catalysed by pyruvate dehydrogenase E1 component: aceE (ECED1_0118).
Step 2: 2-(alpha-Hydroxyethyl)thiamine diphosphate + Enzyme N6-(lipoyl)lysine <=> [Dihydrolipoyllysine-residue acetyltransferase] S-acetyldihydrolipoyllysine + Thiamin diphosphate (R03270, EC 1.2.4.1). Catalysed by pyruvate dehydrogenase E1 component: aceE.
Step 3: [Dihydrolipoyllysine-residue acetyltransferase] S-acetyldihydrolipoyllysine <=> Acetyl-CoA + Enzyme N6-(dihydrolipoyl)lysine. Acetyl-CoA + Enzyme N6-(dihydrolipoyl)lysine <=> CoA + [Dihydrolipoyllysine-residue acetyltransferase] S-acetyldihydrolipoyllysine (R02569, EC 2.3.1.12). Catalysed by pyruvate dehydrogenase E2 component (dihydrolipoyllysine-residue acetyltransferase): aceF (ECED1_0119).
  Alternative to steps 1-3: Pyruvate => Acetyl-CoA. Pyruvate + CoA + NAD+ <=> Acetyl-CoA + CO2 + NADH + H+ (R00209, EC 1.2.1.104). Catalysed by pyruvate dehydrogenase E1 component: aceE; dihydrolipoyl dehydrogenase: lpd (ECED1_0120), ECED1_4772; pyruvate dehydrogenase E2 component (dihydrolipoyllysine-residue acetyltransferase): aceF. Alternatively: 2 Reduced ferredoxin + Acetyl-CoA + CO2 + 2 H+ <=> 2 Oxidized ferredoxin + Pyruvate + CoA (R01196, EC 1.2.7.1). Catalysed by pyruvate-ferredoxin/flavodoxin oxidoreductase: ydbK (ECED1_1561). Alternatively: Pyruvate + CoA + Oxidized flavodoxin <=> Acetyl-CoA + CO2 + Reduced flavodoxin (R10866, EC 1.2.8.1). Catalysed by pyruvate-ferredoxin/flavodoxin oxidoreductase: ydbK.
Step 4: Enzyme N6-(dihydrolipoyl)lysine <=> Enzyme N6-(lipoyl)lysine. Enzyme N6-(dihydrolipoyl)lysine + NAD+ <=> Enzyme N6-(lipoyl)lysine + NADH + H+ (R07618, EC 1.8.1.4). Catalysed by dihydrolipoyl dehydrogenase: lpd, ECED1_4772.

Phosphate acetyltransferase-acetate kinase pathway, acetyl-CoA => acetate (module M00579, complete in this genome):
Step 1: Acetyl-CoA <=> Acetyl phosphate. Acetyl-CoA + Orthophosphate <=> CoA + Acetyl phosphate (R00230, EC 2.3.1.8). Catalysed by phosphotransacetylase: eutI (ECED1_2891); phosphate acetyltransferase: pta (ECED1_2761).
Step 2: Acetyl phosphate <=> Acetate. ATP + Acetate <=> ADP + Acetyl phosphate (R00315, EC 2.7.2.1). Catalysed by acetate kinase: ackA (ECED1_2760).

CAM (Crassulacean acid metabolism), dark (module M00168, complete in this genome):
Step 1: Phosphoenolpyruvate + CO2 => Oxaloacetate. Orthophosphate + Oxaloacetate <=> H2O + Phosphoenolpyruvate + CO2 (R00345, EC 4.1.1.31). Catalysed by phosphoenolpyruvate carboxylase: ppc (ECED1_4661).
Step 2: Oxaloacetate <=> (S)-Malate. (S)-Malate + NAD+ <=> Oxaloacetate + NADH + H+ (R00342, EC 1.1.1.37). Catalysed by malate dehydrogenase: mdh (ECED1_3886).

Further reactions:
  (S)-Malate <=> Pyruvate + CO2. (S)-Malate + NADP+ <=> Pyruvate + CO2 + NADPH + H+ (R00216, EC 1.1.1.40). Catalysed by malate dehydrogenase (oxaloacetate-decarboxylating)(NADP+): maeB (ECED1_2896).
  Pyruvate <=> Phosphoenolpyruvate. ATP + Pyruvate + H2O <=> AMP + Phosphoenolpyruvate + Orthophosphate (R00199, EC 2.7.9.2). Catalysed by pyruvate, water dikinase: pps (ECED1_1904).
  Phosphoenolpyruvate => Pyruvate. ATP + Pyruvate <=> ADP + Phosphoenolpyruvate (R00200, EC 2.7.1.40). Catalysed by pyruvate kinase: pykF (ECED1_1875), pykA (ECED1_2059).
  Acetyl phosphate => Acetate. Acetyl phosphate + H2O <=> Acetate + Orthophosphate (R00317, EC 3.6.1.7). Catalysed by acylphosphatase: yccX (ECED1_0991).
  Acetyl-CoA + Formate <=> Pyruvate. Acetyl-CoA + Formate <=> CoA + Pyruvate (R00212, EC 2.3.1.54). Catalysed by formate C-acetyltransferase: pflB (ECED1_0930), tdcE (ECED1_3779).
  Acetate <=> Acetyl adenylate. ATP + Acetate <=> Diphosphate + Acetyl adenylate (R00316, EC 6.2.1.1). Catalysed by acetyl-CoA synthetase: acs (ECED1_4797).
  Acetyl adenylate <=> Acetyl-CoA. Acetyl adenylate + CoA <=> AMP + Acetyl-CoA (R00236, EC 6.2.1.1). Catalysed by acetyl-CoA synthetase: acs.
  Acetyl-CoA => Acetoacetyl-CoA. 2 Acetyl-CoA <=> CoA + Acetoacetyl-CoA (R00238, EC 2.3.1.9). Catalysed by acetyl-CoA C-acetyltransferase: atoB (ECED1_2691), yqeF (ECED1_3301).
  Acetyl-CoA => (S)-Malate. (S)-Malate + CoA <=> Acetyl-CoA + H2O + Glyoxylate (R00472, EC 2.3.3.9). Catalysed by malate synthase: glcB (ECED1_3618), aceB (ECED1_4721).
  (S)-Malate <=> Pyruvate. (S)-Malate + NAD+ <=> Pyruvate + CO2 + NADH + H+ (R00214, EC 1.1.1.38). Catalysed by malate dehydrogenase (oxaloacetate-decarboxylating): sfcA (ECED1_1632).
  Pyruvate => Acetate. Pyruvate + Ubiquinone + H2O <=> Acetate + Ubiquinol + CO2 (R03145, EC 1.2.5.1). Catalysed by pyruvate dehydrogenase (quinone): poxB (ECED1_0838).
  Acetyl-CoA => Malonyl-CoA. ATP + Acetyl-CoA + HCO3- <=> ADP + Orthophosphate + Malonyl-CoA (R00742, EC 6.4.1.2). Catalysed by acetyl-CoA carboxylase, biotin carboxylase subunit: accC (ECED1_3907); acetyl-CoA carboxylase carboxyl transferase subunit alpha: accA (ECED1_0191); acetyl-CoA carboxylase carboxyl transferase subunit beta: accD (ECED1_2780); acetyl-CoA carboxylase biotin carboxyl carrier protein: accB (ECED1_3906).
  Acetyl-CoA <=> Acetate. Acetyl-CoA + Propanoate <=> Acetate + Propanoyl-CoA (R00928, EC 2.8.3.1). Catalysed by propionate CoA-transferase: ECED1_5058.
  Acetyl-CoA => alpha-Isopropylmalate. alpha-Isopropylmalate + CoA <=> Acetyl-CoA + 3-Methyl-2-oxobutanoic acid + H2O (R01213, EC 2.3.3.13). Catalysed by 2-isopropylmalate synthase: leuA (ECED1_0074).
  Pyruvate <=> (R)-Lactate. (R)-Lactate + Quinone <=> Pyruvate + Hydroquinone (R11591, EC 1.1.5.12). Catalysed by D-lactate dehydrogenase (quinone): dld (ECED1_2577).
  (R)-Lactate <=> Pyruvate. (R)-Lactate + NAD+ <=> Pyruvate + NADH + H+ (R00704, EC 1.1.1.28). Catalysed by D-lactate dehydrogenase (quinone): dld; D-lactate dehydrogenase: ldhA (ECED1_1564).
  Oxaloacetate <=> Phosphoenolpyruvate. ATP + Oxaloacetate <=> ADP + Phosphoenolpyruvate + CO2 (R00341, EC 4.1.1.49). Catalysed by phosphoenolpyruvate carboxykinase (ATP): pck (ECED1_4063).
  Phosphoenolpyruvate => Pyruvate. Nucleoside triphosphate + Pyruvate <=> NDP + Phosphoenolpyruvate (R02320, EC 2.7.1.40). Catalysed by pyruvate kinase: pykF, pykA.
  (S)-Malate <=> Fumarate. (S)-Malate <=> Fumarate + H2O (R01082, EC 4.2.1.2). Catalysed by fumarate hydratase D: ydhZ (ECED1_1874); fumarate hydratase, class I: fumA (ECED1_1811), fumB (ECED1_4855); fumarate hydratase, class II: fumC (ECED1_1810); fumarate hydratase E: yggD (ECED1_3390).
  Fumarate => Succinate. Quinone + Succinate <=> Hydroquinone + Fumarate (R02164, EC 1.3.5.1). Catalysed by succinate dehydrogenase flavoprotein subunit: frdA (ECED1_4943); succinate dehydrogenase iron-sulfur subunit: frdB (ECED1_4942); succinate dehydrogenase subunit C: frdC (ECED1_4941); succinate dehydrogenase subunit D: frdD (ECED1_4940).
  (S)-Malate <=> Oxaloacetate. (S)-Malate + FAD <=> Oxaloacetate + FADH2 (R01257, EC 1.1.5.4). Catalysed by malate dehydrogenase (quinone): mqo (ECED1_2676).
  (S)-Lactate => Pyruvate. (S)-Lactate + 2 Ferricytochrome c <=> Pyruvate + 2 Ferrocytochrome c + 2 H+ (R00196, EC 1.1.2.3). Catalysed by L-lactate dehydrogenase (cytochrome): lldD (ECED1_4291).
  Ethanol <=> Acetaldehyde. Ethanol + NADP+ <=> Acetaldehyde + NADPH + H+ (R00746, EC 1.1.1.2). Catalysed by alcohol/geraniol dehydrogenase (NADP+): yjgB (ECED1_5123); alcohol dehydrogenase (NADP+): yahK (ECED1_0359).
  Acetaldehyde <=> Acetyl-CoA. Acetaldehyde + CoA + NAD+ <=> Acetyl-CoA + NADH + H+ (R00228, EC 1.2.1.10). Catalysed by aldehyde dehydrogenase: eutE (ECED1_2888); acetaldehyde dehydrogenase / alcohol dehydrogenase: adhE (ECED1_1392); acetaldehyde dehydrogenase: mhpF (ECED1_0379).
  Acetaldehyde <=> Acetate. Acetaldehyde + NADP+ + H2O <=> Acetate + NADPH + H+ (R00711, EC 1.2.1.-). Catalysed by aldehyde dehydrogenase: aldB (ECED1_4273).
  Ethanol <=> Acetaldehyde. Ethanol + NAD+ <=> Acetaldehyde + NADH + H+ (R00754, EC 1.1.1.1). Catalysed by S-(hydroxymethyl)glutathione dehydrogenase / alcohol dehydrogenase: frmA (ECED1_0384); alcohol dehydrogenase: eutG (ECED1_2886); acetaldehyde dehydrogenase / alcohol dehydrogenase: adhE; alcohol dehydrogenase, propanol-preferring: adhP (ECED1_1631); alcohol dehydrogenase: yiaY (ECED1_4275).
  (R)-S-Lactoylglutathione => (R)-Lactate. (R)-S-Lactoylglutathione + H2O <=> Glutathione + (R)-Lactate (R01736, EC 3.1.2.6). Catalysed by hydroxyacylglutathione hydrolase: gloB (ECED1_0217), ycbL (ECED1_0957).
  (R)-Lactaldehyde <=> Methylglyoxal. (R)-Lactaldehyde + NAD+ <=> Methylglyoxal + NADH + H+ (R02527, EC 1.1.1.79). Catalysed by glyoxylate/hydroxypyruvate reductase: ycdW (ECED1_1177).
  Methylglyoxal => Pyruvate. Methylglyoxal + NAD+ + H2O <=> Pyruvate + NADH + H+ (R00203, EC 1.2.1.22). Catalysed by lactaldehyde dehydrogenase / glycolaldehyde dehydrogenase: aldA (ECED1_1573).
  (S)-Lactaldehyde => (S)-Lactate. (S)-Lactaldehyde + NAD+ + H2O <=> (S)-Lactate + NADH + H+ (R01446, EC 1.2.1.22). Catalysed by lactaldehyde dehydrogenase / glycolaldehyde dehydrogenase: aldA.
  Methylglyoxal => (R)-Lactate. (R)-Lactate <=> Methylglyoxal + H2O (R09796, EC 4.2.1.130). Catalysed by D-lactate dehydratase / protein deglycase: hchA (ECED1_2232).
  (R)-S-Lactoylglutathione <=> Methylglyoxal. (R)-S-Lactoylglutathione <=> Glutathione + Methylglyoxal (R02530, EC 4.4.1.5). Catalysed by lactoylglutathione lyase: gloA (ECED1_1851).

Other genes on the map:
  tiaE (ECED1_4238): 2-oxo-carboxylic acid reductase (glyoxalate reductase) (2-ketoaldonate reductase) [K00090; EC 1.1.1.79, 1.1.1.81, 1.1.1.215]
  ycgM (ECED1_1322): putative isomerase/hydrolase [K29029; EC 5.3.2.2]

Modules complete in this genome:
  Phosphate acetyltransferase-acetate kinase pathway, acetyl-CoA => acetate (M00579)
  CAM (Crassulacean acid metabolism), dark (M00168)
  Pyruvate oxidation, pyruvate => acetyl-CoA (M00307)
